One subsystem of Model Exported from COBRA Toolbox (emilpaulitz/PCM), a genome-scale metabolic model of an organism or community that the file does not name: 8 reactions and 20 genes.

1. enzyme N6-(dihydrolipoyl)lysine:NAD+ oxidoreductase, EC 1.8.1.4
   Nicotinamide adenine dinucleotide + Enzyme N6-(dihydrolipoyl)lysine <-> Nicotinamide adenine dinucleotide - reduced + H+, proton + Enzyme N6-(lipoyl)lysine  (chloroplast)
   Genes: lcl_NC_048440.1_prot_XP_034698407.1_1688 and lcl_NC_048435.1_prot_XP_034686377.1_224 and lcl_NC_048432.1_prot_XP_034703420.1_422 and (lcl_NC_048434.1_prot_XP_034683081.1_153 or lcl_NC_048441.1_prot_XP_034699713.1_1349)

2. Propionyladenylate:CoA propionyltransferase, EC 6.2.1.1
   Coenzyme A + 2 H+, proton + Propionyladenylate <-> Adenosine 5-monophosphate + Propanoyl-CoA  (chloroplast)
   Genes: LOC117929804 or lcl_NC_048444.1_prot_XP_034706109.1_922

3. ATP:propanoate adenylyltransferase, EC 6.2.1.1
   Adenosine 5-triphosphate + 2 H+, proton + Propanoate <-> Diphosphate, Pyrophosphate + Propionyladenylate  (chloroplast)
   Genes: LOC117929804 or lcl_NC_048444.1_prot_XP_034706109.1_922

4. aldose reductase (methylglyoxal), EC 1.1.1.-
   Nicotinamide adenine dinucleotide phosphate - reduced + H+, proton + Methylglyoxal -> Nicotinamide adenine dinucleotide phosphate + Hydroxyacetone  (chloroplast)
   Genes: lcl_NC_048431.1_prot_XP_034692823.1_1695 or lcl_NC_048434.1_prot_XP_034683118.1_10 or lcl_NC_048434.1_prot_XP_034683119.1_11 or lcl_NC_048441.1_prot_XP_034699189.1_1214 or lcl_NC_048442.1_prot_XP_034701872.1_1540 or lcl_NC_048448.1_prot_XP_034675986.1_2927
   Note: Imported from aragem model, gpr from Uniprot

5. 3-hydroxypropanoate:NAD+ oxidoreductase, EC 1.1.1.59
   Nicotinamide adenine dinucleotide + 3-Hydroxypropanoate <-> Nicotinamide adenine dinucleotide - reduced + H+, proton + 3-Oxopropanoate  (chloroplast)
   Note: Evidence and GPR from Uniprot or BRENDA

6. malonyl-CoA carboxy-lyase (acetyl-CoA-forming), EC 4.1.1.9
   H+, proton + [FA0705] CoA 3:1;O2 [Malonyl-Coenzyme A] -> CO2, carbon dioxide + [FA0705] CoA 2:0 [Acetyl coenzyme A]  (chloroplast)
   Genes: Potri.004G005500 or Potri.011G010400
   Note: Evidence and GPR from Uniprot or BRENDA

7. (2S,3R)-3-hydroxybutane-1,2,3-tricarboxylate hydro-lyase, EC 4.2.1.99
   (2S,3R)-3-Hydroxybutane-1,2,3-tricarboxylate -> H2O, water + (Z)-But-2-ene-1,2,3-tricarboxylate  (chloroplast)
   Genes: lcl_NC_048434.1_prot_XP_034684539.1_1808 or lcl_NC_048442.1_prot_XP_034701992.1_1103 or lcl_NC_048449.1_prot_XP_034678632.1_756 or lcl_NC_048449.1_prot_XP_034678633.1_757
   Note: Evidence and GPR from Uniprot or BRENDA

8. methylmalonyl-CoA epimerase, EC 5.1.99.1
   (R)-Methylmalonyl-CoA -> (S)-Methylmalonyl-CoA  (chloroplast)
   Genes: Potri.018G056200
   Note: Evidence and GPR from Uniprot or BRENDA

Subsystem: Propanoate metabolism